Glutathione metabolism in an organism or community that the file does not name
Subsystem of Model Exported from COBRA Toolbox (emilpaulitz/PCM), a genome-scale metabolic model of an organism or community that the file does not name. It holds 10 reactions and 7 genes.

- NADPH + H+, proton + Glutathione disulfide + 0.296719 prot_G00674 => NADP+ + 2 Glutathione in the chloroplast. glutathione:NADP+ oxidoreductase (EC 1.8.1.7), encoded by ATSah_0_3G49890.
- Hydrogen peroxide + 2 Glutathione + 0.0106857 prot_Q9SZ54 => 2 H2O, water + Glutathione disulfide in the chloroplast. glutathione:hydrogen-peroxide oxidoreductase (EC 1.11.1.9), encoded by At4g31870. Imported from aragem model, gpr from Uniprot
- H2O, water + Glutathione + 0.447002 prot_standard => Glutamate + Cys-Gly in the chloroplast. glutathione gamma-glutamylaminopeptidase (EC 3.4.19.13), no gene assigned. Evidence and GPR from Uniprot or BRENDA
- Adenosine 5-triphosphate + Glutamate + Cysteine + 2.0498 prot_G01116 => Adenosine 5-diphosphate + Orthophosphate + gamma-L-Glutamyl-L-cysteine in the chloroplast. L-glutamate:L-cysteine gamma-ligase (ADP-forming) (EC 6.3.2.2), encoded by ATSah_0_4G31340.
- Adenosine 5-triphosphate + Glycine + gamma-L-Glutamyl-L-cysteine + 1.06773 prot_P46416 => Adenosine 5-diphosphate + Orthophosphate + Glutathione + 2 H+, proton in the chloroplast. gamma-L-glutamyl-L-cysteine:glycine ligase (ADP-forming) (EC 6.3.2.3), encoded by At5g27380. Imported from aragem model, gpr from Uniprot
- 2 Glutathione + Dehydroascorbate + 7.93404e-05 prot_Q8LE52 => Ascorbate + Glutathione disulfide in the chloroplast. glutathione:dehydroascorbate oxidoreductase (EC 1.8.5.1), encoded by At5g16710. Imported from aragem model, gpr from Uniprot
- H2O, water + Cys-Gly + 0.143914 prot_Q8RX72 => Glycine + Cysteine in the chloroplast. L-cysteinylglycine dipeptidase (EC 3.4.11.1, 3.4.11.2, 3.4.11.23, 3.4.13.-), encoded by At4g30910. Imported from aragem model, gpr from Uniprot
- H2O, water + Cys-Gly + 0.143954 prot_Q944P7 => Glycine + Cysteine in the chloroplast. L-cysteinylglycine dipeptidase (EC 3.4.11.1, 3.4.11.2, 3.4.11.23, 3.4.13.-), encoded by At4g30920. Imported from aragem model, gpr from Uniprot
- NADP+ + Isocitrate + 0.447002 prot_standard => NADPH + alpha-Ketoglutarate, 2-Oxoglutarate + CO2, carbon dioxide in the chloroplast. Isocitrate:NADP+ oxidoreductase (decarboxylating) (EC 1.1.1.42), no gene assigned.
- NADPH + alpha-Ketoglutarate, 2-Oxoglutarate + CO2, carbon dioxide + 0.447002 prot_standard => NADP+ + Isocitrate in the chloroplast. Isocitrate:NADP+ oxidoreductase (decarboxylating) (reversible) (EC 1.1.1.42), no gene assigned.

Genes: ATSah_0_3G49890, At4g31870, At5g27380, ATSah_0_4G31340, At4g30910, At4g30920, At5g16710